LPlantarum (Anna-cell/mimeco): L-leucine degradation I
Organism: an organism or community that the file does not name
7 reactions and 5 genes.

1. L-Leucine:2-oxoglutarate aminotransferase, EC 2.6.1.42
   2-Oxoglutarate + L-Leucine ⇌ L-Glutamate + 4MOP  (cytosol)
   Genes: WP_003641425.1

2. L-Valine:2-oxoglutarate aminotransferase, EC 2.6.1.42
   2-Oxoglutarate + L-Valine ⇌ L-Glutamate + 3-Methyl-2-oxobutanoate  (cytosol)
   Genes: WP_003641425.1

3. L-Isoleucine:2-oxoglutarate aminotransferase, EC 2.6.1.42
   2-Oxoglutarate + L-Isoleucine ⇌ L-Glutamate + 3MOP  (cytosol)
   Genes: WP_003641425.1

4. (S)-3-methyl-2-oxopentanoate:NAD+ 2-oxidoreductase (CoA-methylbutanoylating), EC 1.2.1.25
   NAD + CoA + 3MOP → CO2 + NADH + 2-Methylbutyryl-CoA  (cytosol)
   Genes: WP_003639044.1 and WP_003644592.1

5. 3-methyl-2-oxobutanoate:NAD+ oxidoreductase (CoA-mehtylpropanoylating), EC 1.2.1.25
   NAD + CoA + 3-Methyl-2-oxobutanoate → CO2 + NADH + Isobutyryl-CoA  (cytosol)
   Genes: WP_003639044.1 and WP_003644592.1

6. 4-methyl-2-oxopentanoate:NAD+ oxidoreductase (CoA-mehtylpropanoylating), EC 1.2.1.25
   NAD + CoA + 4MOP → CO2 + NADH + Isovaleryl-CoA  (cytosol)
   Genes: WP_003639044.1 and WP_003644592.1

7. 3-Methylcrotonoyl-CoA:carbon-dioxide ligase (ADP-forming), EC 6.4.1.4
   ATP + H2CO3 + Dimethylacryloyl-CoA → Phosphate + H+ + ADP + 3-Methylglutaconyl-CoA  (cytosol)
   Genes: WP_013355226.1 or WP_022637949.1

Genes: WP_003641425.1, WP_003639044.1, WP_003644592.1, WP_013355226.1, WP_022637949.1